Cardiolipin Biosynthesis CL(16:0/18:2(9Z,11Z)/23:0/a-25:0) (SMP0206434)

Organism: Homo sapiens
Category: Metabolite Pathway / Metabolic

Summary:
Cardiolipin (CL) is an important component of the inner mitochondrial membrane where it constitutes about 20% of the total lipid composition. It is essential for the optimal function of numerous enzymes that are involved in mitochondrial energy metabolism (Wikipedia). Cardiolipin biosynthesis occurs mainly in the mitochondria, but there also exists an alternative synthesis route for CDP-diacylglycerol that takes place in the endoplasmic reticulum. This second route may supplement this pathway. All membrane-localized enzymes are coloured dark green in the image. First, dihydroxyacetone phosphate (or glycerone phosphate) from glycolysis is used by the cytosolic enzyme glycerol-3-phosphate dehydrogenase [NAD(+)] to synthesize sn-glycerol 3-phosphate. Second, the mitochondrial outer membrane enzyme glycerol-3-phosphate acyltransferase esterifies an acyl-group to the sn-1 position of sn-glycerol 3-phosphate to form 1-acyl-sn-glycerol 3-phosphate (lysophosphatidic acid or LPA). Third, the enzyme 1-acyl-sn-glycerol-3-phosphate acyltransferase converts LPA into phosphatidic acid (PA or 1,2-diacyl-sn-glycerol 3-phosphate) by esterifying an acyl-group to the sn-2 position of the glycerol backbone. PA is then transferred to the inner mitochondrial membrane to continue cardiolipin synthesis. Fourth, magnesium-dependent phosphatidate cytidylyltransferase catalyzes the conversion of PA into CDP-diacylglycerol. Fifth, CDP-diacylglycerol--glycerol-3-phosphate 3-phosphatidyltransferase synthesizes phosphatidylglycerophosphate (PGP). Sixth, phosphatidylglycerophosphatase and protein-tyrosine phosphatase dephosphorylates PGP to form phosphatidylglycerol (PG). Last, cardiolipin synthase catalyzes the synthesis of cardiolipin by transferring a phosphatidyl group from a second CDP-diacylglycerol to PG. It requires a divalent metal cation cofactor.

References:
PMID 16678169, PMID 21173190, PMID 22409430, PMID 16460752, PMID 24549054, PMID 7772607, PMID 14702039, PMID 17974005